A KEGG organism pathway
Organism: Coxiella burnetii CbuK_Q154 (Prokaryotes > Bacteria > other Gammaproteobacteria > Coxiella) (part 1 of 2)
Derived from the reference map by orthology, which does not show that the pathway is active here.

[Reaction sequence 1]
Step 1: L-Glutamate <=> L-Glutamyl-tRNA(Glu). tRNA(Glu) + L-Glutamate + ATP <=> L-Glutamyl-tRNA(Glu) + Diphosphate + AMP (R05578, EC 6.1.1.17). Catalysed by glutamyl-tRNA synthetase: gltX2 (CbuK_0394).
Step 2: L-Glutamyl-tRNA(Glu) <=> (S)-4-Amino-5-oxopentanoate. L-Glutamyl-tRNA(Glu) + NADPH + H+ <=> (S)-4-Amino-5-oxopentanoate + tRNA(Glu) + NADP+ (R04109, EC 1.2.1.70). Catalysed by glutamyl-tRNA reductase: hemA (CbuK_2017).
Step 3: (S)-4-Amino-5-oxopentanoate <=> 5-Aminolevulinate. 5-Aminolevulinate <=> (S)-4-Amino-5-oxopentanoate (R02272, EC 5.4.3.8). Catalysed by glutamate-1-semialdehyde 2,1-aminomutase: hemL (CbuK_0182).
Step 4: 5-Aminolevulinate <=> Porphobilinogen. 2 5-Aminolevulinate <=> Porphobilinogen + 2 H2O (R00036, EC 4.2.1.24). Catalysed by porphobilinogen synthase: hemB (CbuK_1496).
Step 5: Porphobilinogen <=> Hydroxymethylbilane. 4 Porphobilinogen + H2O <=> Hydroxymethylbilane + 4 Ammonia (R00084, EC 2.5.1.61). Catalysed by hydroxymethylbilane synthase: hemC (CbuK_2119).
Step 6: Hydroxymethylbilane <=> Uroporphyrinogen III. Hydroxymethylbilane <=> Uroporphyrinogen III + H2O (R03165, EC 4.2.1.75). Catalysed by uroporphyrinogen-III synthase: hemD (CbuK_2122).
Step 7: Uroporphyrinogen III <=> Coproporphyrinogen III. Uroporphyrinogen III <=> Coproporphyrinogen III + 4 CO2 (R03197, EC 4.1.1.37). Catalysed by uroporphyrinogen decarboxylase: hemE (CbuK_0470).
Step 8: Coproporphyrinogen III <=> Protoporphyrinogen IX. Coproporphyrinogen III + Oxygen <=> Protoporphyrinogen IX + 2 CO2 + 2 H2O (R03220, EC 1.3.3.3). Catalysed by coproporphyrinogen III oxidase: hemF (CbuK_0278).
Step 9: Protoporphyrinogen IX => Protoporphyrin. Protoporphyrinogen IX + 3 Acceptor <=> Protoporphyrin + 3 Reduced acceptor (R12605, EC 1.3.99.-). Catalysed by protoporphyrinogen IX oxidase: CbuK_0180.
Step 10: Protoporphyrin <=> Heme. Protoporphyrin + Fe2+ <=> Heme + 2 H+ (R00310, EC 4.98.1.1). Catalysed by protoporphyrin/coproporphyrin ferrochelatase: hemH (CbuK_1987).

[Reaction sequence 2]
Step 1: Phosphoenolpyruvate + D-Erythrose 4-phosphate <=> 2-Dehydro-3-deoxy-D-arabino-heptonate 7-phosphate. Phosphoenolpyruvate + D-Erythrose 4-phosphate + H2O <=> 2-Dehydro-3-deoxy-D-arabino-heptonate 7-phosphate + Orthophosphate (R01826, EC 2.5.1.54). Catalysed by 3-deoxy-7-phosphoheptulonate synthase: CbuK_0857.
Step 2: 2-Dehydro-3-deoxy-D-arabino-heptonate 7-phosphate <=> 3-Dehydroquinate. 2-Dehydro-3-deoxy-D-arabino-heptonate 7-phosphate <=> 3-Dehydroquinate + Orthophosphate (R03083, EC 4.2.3.4). Catalysed by 3-dehydroquinate synthase: aroB (CbuK_0192).
Step 3: 3-Dehydroquinate <=> 3-Dehydroshikimate. 3-Dehydroquinate <=> 3-Dehydroshikimate + H2O (R03084, EC 4.2.1.10). Catalysed by 3-dehydroquinate dehydratase I: aroD (CbuK_2120).
Step 4: 3-Dehydroshikimate <=> Shikimate. Shikimate + NADP+ <=> 3-Dehydroshikimate + NADPH + H+ (R02413, EC 1.1.1.25). Catalysed by shikimate dehydrogenase: aroE (CbuK_0199).
Step 5: Shikimate <=> Shikimate 3-phosphate. ATP + Shikimate <=> ADP + Shikimate 3-phosphate (R02412, EC 2.7.1.71). Catalysed by shikimate kinase: aroK (CbuK_0191).
Step 6: Shikimate 3-phosphate <=> 5-O-(1-Carboxyvinyl)-3-phosphoshikimate. Phosphoenolpyruvate + Shikimate 3-phosphate <=> Orthophosphate + 5-O-(1-Carboxyvinyl)-3-phosphoshikimate (R03460, EC 2.5.1.19). Catalysed by 3-phosphoshikimate 1-carboxyvinyltransferase: aroA (CbuK_1310).
Step 7: 5-O-(1-Carboxyvinyl)-3-phosphoshikimate <=> Chorismate. 5-O-(1-Carboxyvinyl)-3-phosphoshikimate <=> Chorismate + Orthophosphate (R01714, EC 4.2.3.5). Catalysed by chorismate synthase: aroC (CbuK_0741).

[Reaction sequence 3 (genes listed for only part of it)]
Step 1: GTP <=> 2,5-Diamino-6-(5-phospho-D-ribosylamino)pyrimidin-4(3H)-one. GTP + 4 H2O <=> Formate + 2,5-Diamino-6-(5-phospho-D-ribosylamino)pyrimidin-4(3H)-one + 2 Orthophosphate (R00425, EC 3.5.4.25). Catalysed by 3,4-dihydroxy 2-butanone 4-phosphate synthase / GTP cyclohydrolase II: ribA (CbuK_1609).
Step 2: 2,5-Diamino-6-(5-phospho-D-ribosylamino)pyrimidin-4(3H)-one <=> 5-Amino-6-(5'-phosphoribosylamino)uracil. 2,5-Diamino-6-(5-phospho-D-ribosylamino)pyrimidin-4(3H)-one + H2O <=> 5-Amino-6-(5'-phosphoribosylamino)uracil + Ammonia (R03459, EC 3.5.4.26). Catalysed by diaminohydroxyphosphoribosylaminopyrimidine deaminase / 5-amino-6-(5-phosphoribosylamino)uracil reductase: ribD (CbuK_1613).
Step 3: 5-Amino-6-(5'-phosphoribosylamino)uracil <=> 5-Amino-6-(5'-phospho-D-ribitylamino)uracil. 5-Amino-6-(5'-phospho-D-ribitylamino)uracil + NADP+ <=> 5-Amino-6-(5'-phosphoribosylamino)uracil + NADPH + H+ (R03458, EC 1.1.1.193). Catalysed by diaminohydroxyphosphoribosylaminopyrimidine deaminase / 5-amino-6-(5-phosphoribosylamino)uracil reductase: ribD.
Step 4: 5-Amino-6-(5'-phospho-D-ribitylamino)uracil <=> 5-Amino-6-(1-D-ribitylamino)uracil. Reaction R07280. No gene is listed for this step.
Step 5: New starting compound: D-Ribulose 5-phosphate <=> L-3,4-Dihydroxybutan-2-one 4-phosphate. D-Ribulose 5-phosphate <=> L-3,4-Dihydroxybutan-2-one 4-phosphate + Formate (R07281, EC 4.1.99.12). Catalysed by 3,4-dihydroxy 2-butanone 4-phosphate synthase / GTP cyclohydrolase II: ribA.
Step 6: 5-Amino-6-(1-D-ribitylamino)uracil + L-3,4-Dihydroxybutan-2-one 4-phosphate <=> 6,7-Dimethyl-8-(D-ribityl)lumazine. 5-Amino-6-(1-D-ribitylamino)uracil + L-3,4-Dihydroxybutan-2-one 4-phosphate <=> 6,7-Dimethyl-8-(D-ribityl)lumazine + 2 H2O + Orthophosphate (R04457, EC 2.5.1.78). Catalysed by 6,7-dimethyl-8-ribityllumazine synthase: ribH (CbuK_1608).
Step 7: 6,7-Dimethyl-8-(D-ribityl)lumazine <=> Riboflavin. 2 6,7-Dimethyl-8-(D-ribityl)lumazine <=> Riboflavin + 5-Amino-6-(1-D-ribitylamino)uracil (R00066, EC 2.5.1.9). Catalysed by riboflavin synthase: ribE (CbuK_1610).
Step 8: Riboflavin <=> FMN. ATP + Riboflavin <=> ADP + FMN (R00549, EC 2.7.1.26). Catalysed by riboflavin kinase / FMN adenylyltransferase: ribF (CbuK_1669).
Step 9: FMN <=> FAD. ATP + FMN <=> Diphosphate + FAD (R00161, EC 2.7.7.2). Catalysed by riboflavin kinase / FMN adenylyltransferase: ribF.

[Reaction sequence 4 (genes listed for only part of it)]
Step 1: Chorismate <=> 4-Hydroxybenzoate. 4-Hydroxybenzoate + Pyruvate <=> Chorismate (R01302, EC 4.1.3.40). Catalysed by chorismate lyase: CbuK_1998.
Step 2: 4-Hydroxybenzoate + all-trans-Polyprenyl diphosphate <=> 4-Hydroxy-3-polyprenylbenzoate. all-trans-Polyprenyl diphosphate + 4-Hydroxybenzoate <=> 4-Hydroxy-3-polyprenylbenzoate + Diphosphate (R05000, EC 2.5.1.39). Catalysed by 4-hydroxybenzoate polyprenyltransferase: ubiA (CbuK_1999).
Step 3: 4-Hydroxy-3-polyprenylbenzoate <=> 2-Polyprenylphenol. Reaction R04985. No gene is listed for this step.
Step 4: 2-Polyprenylphenol <=> 2-Polyprenyl-6-hydroxyphenol. 2-Polyprenylphenol + NADPH + H+ + Oxygen <=> 2-Polyprenyl-6-hydroxyphenol + NADP+ + H2O (R08768, EC 1.14.13.240). Catalysed by 2-polyprenylphenol 6-hydroxylase: visC.1 (CbuK_1978).
Step 5: 2-Polyprenyl-6-hydroxyphenol <=> 2-Polyprenyl-6-methoxyphenol. 2-Polyprenyl-6-hydroxyphenol + S-Adenosyl-L-methionine <=> 2-Polyprenyl-6-methoxyphenol + S-Adenosyl-L-homocysteine (R08769, EC 2.1.1.222). Catalysed by 2-polyprenyl-6-hydroxyphenyl methylase / 3-demethylubiquinone-9 3-methyltransferase: ubiG (CbuK_0546).
Step 6: 2-Polyprenyl-6-methoxyphenol <=> 2-Methoxy-6-all-trans-polyprenyl-1,4-benzoquinol. 2-Polyprenyl-6-methoxyphenol + Oxygen <=> 2-Methoxy-6-all-trans-polyprenyl-1,4-benzoquinol + H2O (R12658, EC 1.14.13.-). Catalysed by 2-octaprenyl-6-methoxyphenol hydroxylase: visC.2 (CbuK_1979).
Step 7: 2-Methoxy-6-all-trans-polyprenyl-1,4-benzoquinol <=> 5-Methoxy-2-methyl-3-(all-trans-polyprenyl)benzene-1,4-diol. S-Adenosyl-L-methionine + 2-Methoxy-6-all-trans-polyprenyl-1,4-benzoquinol <=> S-Adenosyl-L-homocysteine + 5-Methoxy-2-methyl-3-(all-trans-polyprenyl)benzene-1,4-diol (R09737, EC 2.1.1.201). Catalysed by demethylmenaquinone methyltransferase / 2-methoxy-6-polyprenyl-1,4-benzoquinol methylase: ubiE (CbuK_2068).
Step 8: 5-Methoxy-2-methyl-3-(all-trans-polyprenyl)benzene-1,4-diol <=> 3-Demethylubiquinol. 5-Methoxy-2-methyl-3-(all-trans-polyprenyl)benzene-1,4-diol + Reduced acceptor + Oxygen <=> 3-Demethylubiquinol + Acceptor + H2O (R12067, EC 1.14.99.60). Catalysed by 3-demethoxyubiquinol 3-hydroxylase: CbuK_0170.
Step 9: 3-Demethylubiquinol <=> Ubiquinol. S-Adenosyl-L-methionine + 3-Demethylubiquinol <=> S-Adenosyl-L-homocysteine + Ubiquinol (R12657, EC 2.1.1.64). Catalysed by 2-polyprenyl-6-hydroxyphenyl methylase / 3-demethylubiquinone-9 3-methyltransferase: ubiG.

[Reaction sequence 5 (genes listed for only part of it)]
Step 1: L-Aspartate <=> 4-Phospho-L-aspartate. ATP + L-Aspartate <=> ADP + 4-Phospho-L-aspartate (R00480, EC 2.7.2.4). Catalysed by aspartate kinase: lysC (CbuK_0787).
Step 2: 4-Phospho-L-aspartate <=> L-Aspartate 4-semialdehyde. L-Aspartate 4-semialdehyde + Orthophosphate + NADP+ <=> 4-Phospho-L-aspartate + NADPH + H+ (R02291, EC 1.2.1.11). Catalysed by aspartate-semialdehyde dehydrogenase: asd (CbuK_0742).
Step 3: L-Aspartate 4-semialdehyde <=> (2S,4S)-4-Hydroxy-2,3,4,5-tetrahydrodipicolinate. L-Aspartate 4-semialdehyde + Pyruvate <=> (2S,4S)-4-Hydroxy-2,3,4,5-tetrahydrodipicolinate + H2O (R10147, EC 4.3.3.7). Catalysed by 4-hydroxy-tetrahydrodipicolinate synthase: dapA (CbuK_1082).
Step 4: (2S,4S)-4-Hydroxy-2,3,4,5-tetrahydrodipicolinate <=> 2,3,4,5-Tetrahydrodipicolinate. 2,3,4,5-Tetrahydrodipicolinate + NAD+ + H2O <=> (2S,4S)-4-Hydroxy-2,3,4,5-tetrahydrodipicolinate + NADH + H+ (R04198, EC 1.17.1.8). Catalysed by 4-hydroxy-tetrahydrodipicolinate reductase: dapB (CbuK_0303). Alternatively: 2,3,4,5-Tetrahydrodipicolinate + NADP+ + H2O <=> (2S,4S)-4-Hydroxy-2,3,4,5-tetrahydrodipicolinate + NADPH + H+ (R04199, EC 1.17.1.8). Catalysed by 4-hydroxy-tetrahydrodipicolinate reductase: dapB.
Step 5: 2,3,4,5-Tetrahydrodipicolinate <=> LL-2,6-Diaminoheptanedioate. Reaction R07613. No gene is listed for this step.
Step 6: LL-2,6-Diaminoheptanedioate <=> meso-2,6-Diaminoheptanedioate (R02735, EC 5.1.1.7). Catalysed by diaminopimelate epimerase: dapF (CbuK_2021).
Step 7: meso-2,6-Diaminoheptanedioate <=> L-Lysine. Reaction R00451. No gene is listed for this step.

[Reaction sequence 6 (genes listed for only part of it)]
Step 1: Chorismate <=> Anthranilate. Chorismate + Ammonia <=> Anthranilate + Pyruvate + H2O (R00985, EC 4.1.3.27). Catalysed by anthranilate synthase component I: trpE (CbuK_1019). Alternatively: Chorismate + L-Glutamine <=> Anthranilate + Pyruvate + L-Glutamate (R00986, EC 4.1.3.27). Catalysed by anthranilate synthase component I: trpE.
Step 2: Anthranilate <=> N-(5-Phospho-D-ribosyl)anthranilate. Reaction R01073. No gene is listed for this step.
Step 3: N-(5-Phospho-D-ribosyl)anthranilate <=> 1-(2-Carboxyphenylamino)-1-deoxy-D-ribulose 5-phosphate (R03509, EC 5.3.1.24). Catalysed by phosphoribosylanthranilate isomerase: trpBF (CbuK_1022).
Step 4: 1-(2-Carboxyphenylamino)-1-deoxy-D-ribulose 5-phosphate <=> Indoleglycerol phosphate. 1-(2-Carboxyphenylamino)-1-deoxy-D-ribulose 5-phosphate <=> Indoleglycerol phosphate + CO2 + H2O (R03508, EC 4.1.1.48). Catalysed by indole-3-glycerol phosphate synthase: trpC (CbuK_1021).
Step 5: Indoleglycerol phosphate <=> L-Tryptophan. L-Serine + Indoleglycerol phosphate <=> L-Tryptophan + D-Glyceraldehyde 3-phosphate + H2O (R02722, EC 4.2.1.20). Catalysed by tryptophan synthase alpha chain: trpA (CbuK_1023); tryptophan synthase beta chain: trpBF.

[Reaction sequence 7 (genes listed for only part of it)]
Step 1: Acetyl-CoA + Oxaloacetate <=> Citrate. Citrate + CoA <=> Acetyl-CoA + H2O + Oxaloacetate (R00351, EC 2.3.3.1, 2.3.3.5). Catalysed by citrate synthase: gltA (CbuK_1483); 2-methylcitrate synthase: prpC (CbuK_0642).
Step 2: Citrate <=> cis-Aconitate. Citrate <=> cis-Aconitate + H2O (R01325, EC 4.2.1.3). Catalysed by aconitate hydratase A / 2-methylisocitrate dehydratase: acnA (CbuK_0289).
Step 3: cis-Aconitate <=> Isocitrate. Isocitrate <=> cis-Aconitate + H2O (R01900, EC 4.2.1.3). Catalysed by aconitate hydratase A / 2-methylisocitrate dehydratase: acnA.
Step 4: Isocitrate <=> Glyoxylate. Reaction R00479. No gene is listed for this step.
Step 5: Acetyl-CoA + Glyoxylate => (S)-Malate. Reaction R00472 or R00473 then R10612. No gene is listed for this step.
Step 6: (S)-Malate <=> Oxaloacetate. (S)-Malate + NAD+ <=> Oxaloacetate + NADH + H+ (R00342, EC 1.1.1.37). Catalysed by malate dehydrogenase: mdh (CbuK_1102).

[Reaction sequence 8 (genes listed for only part of it)]
Step 1: L-Valine <=> 3-Methyl-2-oxobutanoic acid. L-Valine + 2-Oxoglutarate <=> 3-Methyl-2-oxobutanoic acid + L-Glutamate (R01214, EC 2.6.1.42). Catalysed by branched-chain amino acid aminotransferase: CbuK_1649.
Step 2: 3-Methyl-2-oxobutanoic acid <=> 2-Dehydropantoate. 5,10-Methylenetetrahydrofolate + 3-Methyl-2-oxobutanoic acid + H2O <=> Tetrahydrofolate + 2-Dehydropantoate (R01226, EC 2.1.2.11). Catalysed by 3-methyl-2-oxobutanoate hydroxymethyltransferase: panB (CbuK_1644).
Step 3: 2-Dehydropantoate <=> (R)-Pantoate. Reaction R02472. No gene is listed for this step.
Step 4: New starting compound: L-Aspartate <=> beta-Alanine. L-Aspartate <=> beta-Alanine + CO2 (R00489, EC 4.1.1.11). Catalysed by aspartate 1-decarboxylase: panD (CbuK_1646).
Step 5: (R)-Pantoate + beta-Alanine <=> Pantothenate. ATP + (R)-Pantoate + beta-Alanine <=> AMP + Diphosphate + Pantothenate (R02473, EC 6.3.2.1). Catalysed by pantoate--beta-alanine ligase: panC (CbuK_1645).

[Reaction sequence 9 (genes listed for only part of it)]
Step 1: Acetyl-CoA <=> Acetoacetyl-CoA. 2 Acetyl-CoA <=> CoA + Acetoacetyl-CoA (R00238, EC 2.3.1.9). Catalysed by acetyl-CoA C-acetyltransferase: CbuK_0865, CbuK_1263.
Step 2: Acetoacetyl-CoA + Acetyl-CoA <=> (S)-3-Hydroxy-3-methylglutaryl-CoA. Reaction R01978. No gene is listed for this step.
Step 3: (S)-3-Hydroxy-3-methylglutaryl-CoA <=> (R)-Mevalonate. (R)-Mevalonate + CoA + 2 NADP+ <=> (S)-3-Hydroxy-3-methylglutaryl-CoA + 2 NADPH + 2 H+ (R02082, EC 1.1.1.34). Catalysed by hydroxymethylglutaryl-CoA reductase (NADPH): CbuK_0218, hmgA (CbuK_1440).
Step 4: (R)-Mevalonate <=> (R)-5-Phosphomevalonate. ATP + (R)-Mevalonate <=> ADP + (R)-5-Phosphomevalonate (R02245, EC 2.7.1.36). Catalysed by mevalonate kinase: CbuK_1441, mvk (CbuK_1442).
Step 5: (R)-5-Phosphomevalonate <=> (R)-5-Diphosphomevalonate. Reaction R03245. No gene is listed for this step.
Step 6: (R)-5-Diphosphomevalonate <=> Isopentenyl diphosphate. ATP + (R)-5-Diphosphomevalonate <=> ADP + Orthophosphate + Isopentenyl diphosphate + CO2 (R01121, EC 4.1.1.33). Catalysed by diphosphomevalonate decarboxylase: mvaD (CbuK_1443).
Step 7: Isopentenyl diphosphate <=> Dimethylallyl diphosphate. Reaction R01123. No gene is listed for this step.

[Reaction sequence 10 (genes listed for only part of it)]
Step 1: Ammonia <=> L-Glutamine. ATP + L-Glutamate + Ammonia <=> ADP + Orthophosphate + L-Glutamine (R00253, EC 6.3.1.2). Catalysed by glutamine synthetase: glnA (CbuK_1353).
Step 2: L-Glutamine <=> Carbamoyl phosphate. 2 ATP + L-Glutamine + HCO3- + H2O <=> 2 ADP + Orthophosphate + L-Glutamate + Carbamoyl phosphate (R00575, EC 6.3.5.5). Catalysed by carbamoyl-phosphate synthase large subunit: carB (CbuK_1145); carbamoyl-phosphate synthase small subunit: carA (CbuK_1146).
Step 3: Carbamoyl phosphate <=> L-Citrulline. Reaction R01398. No gene is listed for this step.
Step 4: L-Citrulline <=> N-(L-Arginino)succinate. Reaction R01954. No gene is listed for this step.
Step 5: N-(L-Arginino)succinate <=> L-Arginine. Reaction R01086. No gene is listed for this step.
Step 6: L-Arginine <=> CO2 + Ammonia. L-Arginine + 2 H2O <=> L-Ornithine + CO2 + 2 Ammonia (R13308, EC 3.5.3.27). Catalysed by arginine dihydrolase: CbuK_0474.

[Reaction sequence 11 (genes listed for only part of it)]
Step 1: Dimethylallyl diphosphate + Isopentenyl diphosphate <=> Geranyl diphosphate. Dimethylallyl diphosphate + Isopentenyl diphosphate <=> Diphosphate + Geranyl diphosphate (R01658, EC 2.5.1.1). Catalysed by farnesyl diphosphate synthase: CbuK_1114.
Step 2: Geranyl diphosphate + Isopentenyl diphosphate <=> trans,trans-Farnesyl diphosphate. Geranyl diphosphate + Isopentenyl diphosphate <=> Diphosphate + trans,trans-Farnesyl diphosphate (R02003, EC 2.5.1.10). Catalysed by farnesyl diphosphate synthase: CbuK_1114.
Step 3: trans,trans-Farnesyl diphosphate + Isopentenyl diphosphate <=> Geranylgeranyl diphosphate. Reaction R02061. No gene is listed for this step.

[Further reactions]
5-Dehydroavenasterol <=> Isofucosterol (R07487, EC 1.3.1.21). Catalysed by 7-dehydrocholesterol reductase: CbuK_1025.
5-Dehydroepisterol <=> 24-Methylenecholesterol (R07492, EC 1.3.1.21). Catalysed by 7-dehydrocholesterol reductase: CbuK_1025.
Ergosta-5,7,22,24(28)-tetraen-3beta-ol <=> Ergosterol. Ergosterol + NADP+ <=> Ergosta-5,7,22,24(28)-tetraen-3beta-ol + NADPH + H+ (R05641, EC 1.3.1.71). Catalysed by Delta24(24(1))-sterol reductase: CbuK_1070.
1,4-Dihydroxy-2-naphthoyl-CoA <=> 1,4-Dihydroxy-2-naphthoate. 1,4-Dihydroxy-2-naphthoyl-CoA + H2O <=> 1,4-Dihydroxy-2-naphthoate + CoA (R07262, EC 3.1.2.28). Catalysed by 1,4-dihydroxy-2-naphthoyl-CoA hydrolase: CbuK_0923.
(S)-3-Methyl-2-oxopentanoic acid <=> L-Isoleucine. L-Isoleucine + 2-Oxoglutarate <=> (S)-3-Methyl-2-oxopentanoic acid + L-Glutamate (R02199, EC 2.6.1.42). Catalysed by branched-chain amino acid aminotransferase: CbuK_1649.
2-Phosphoglycolate <=> Glycolate. 2-Phosphoglycolate + H2O <=> Glycolate + Orthophosphate (R01334, EC 3.1.3.18). Catalysed by phosphoglycolate phosphatase: CbuK_1018.
Hydrogen peroxide <=> Oxygen. 2 Hydrogen peroxide <=> Oxygen + 2 H2O (R00009, EC 1.11.1.6). Catalysed by catalase: katE (CbuK_0476).
Glycine <=> L-Serine. 5,10-Methylenetetrahydrofolate + Glycine + H2O <=> Tetrahydrofolate + L-Serine (R00945, EC 2.1.2.1). Catalysed by glycine hydroxymethyltransferase: glyA (CbuK_1492).
Glycine <=> Ammonia. Glycine + Tetrahydrofolate + NAD+ <=> 5,10-Methylenetetrahydrofolate + Ammonia + CO2 + NADH + H+ (R01221, EC 1.4.1.27). Catalysed by glycine cleavage system P protein (glycine dehydrogenase) subunit 1: gvcPA (CbuK_0294); glycine cleavage system P protein (glycine dehydrogenase) subunit 2: gvcPB (CbuK_0295); dihydrolipoyl dehydrogenase: lpdA (CbuK_1396); glycine cleavage system T protein (aminomethyltransferase): gvcT (CbuK_0292); glycine cleavage system H protein: gvcH (CbuK_0293).
Demethylmenaquinol <=> Menaquinol. Demethylmenaquinol + S-Adenosyl-L-methionine <=> Menaquinol + S-Adenosyl-L-homocysteine (R09736, EC 2.1.1.163). Catalysed by demethylmenaquinone methyltransferase / 2-methoxy-6-polyprenyl-1,4-benzoquinol methylase: ubiE.
D-Fructose 6-phosphate <=> D-Mannose 6-phosphate. D-Mannose 6-phosphate <=> D-Fructose 6-phosphate (R00772, EC 5.3.1.8). Catalysed by mannose-1-phosphate guanylyltransferase / mannose-6-phosphate isomerase: rfbA.2 (CbuK_1584).
D-Mannose 6-phosphate <=> D-Mannose 1-phosphate (R01818, EC 5.4.2.8). Catalysed by phosphomannomutase / phosphoglucomutase: algC (CbuK_0491).
D-Mannose 1-phosphate <=> GDP-mannose. GTP + D-Mannose 1-phosphate <=> Diphosphate + GDP-mannose (R00885, EC 2.7.7.13). Catalysed by mannose-1-phosphate guanylyltransferase / mannose-6-phosphate isomerase: rfbA.2.
Uroporphyrinogen III <=> Precorrin 2. 2 S-Adenosyl-L-methionine + Uroporphyrinogen III <=> 2 S-Adenosyl-L-homocysteine + Precorrin 2 (R03194, EC 2.1.1.107). Catalysed by uroporphyrin-III C-methyltransferase: CbuK_2127.
Anthraniloyl-CoA <=> 2-Methylquinolin-4-ol. Anthraniloyl-CoA + 2 Malonyl-CoA <=> 2-Methylquinolin-4-ol + 3 CO2 + 3 CoA (R12049, EC 2.3.1.-). Catalysed by acyl carrier protein: CbuK_0222, CbuK_0522, CbuK_1362.
Indoleglycerol phosphate <=> Indole. Indoleglycerol phosphate <=> Indole + D-Glyceraldehyde 3-phosphate (R02340, EC 4.2.1.20). Catalysed by tryptophan synthase alpha chain: trpA; tryptophan synthase beta chain: trpBF.
L-Methionine <=> S-Adenosyl-L-methionine. Orthophosphate + Diphosphate + S-Adenosyl-L-methionine <=> ATP + L-Methionine + H2O (R00177, EC 2.5.1.6). Catalysed by S-adenosylmethionine synthetase: metK (CbuK_2082).
D-Glucose 1-phosphate <=> dTDP-glucose. dTTP + D-Glucose 1-phosphate <=> Diphosphate + dTDP-glucose (R02328, EC 2.7.7.24). Catalysed by glucose-1-phosphate thymidylyltransferase: rfbA.1 (CbuK_0130).
dTDP-4-oxo-6-deoxy-D-glucose <=> dTDP-4-dehydro-beta-L-rhamnose (R06514, EC 5.1.3.13). Catalysed by dTDP-4-dehydrorhamnose 3,5-epimerase: rfbC (CbuK_0134).
Phenylpyruvate <=> L-Phenylalanine. L-Phenylalanine + 2-Oxoglutarate <=> Phenylpyruvate + L-Glutamate (R00694, EC 2.6.1.1). Catalysed by aspartate aminotransferase: aspC (CbuK_1319).
O-Acetyl-L-serine + Hydrogen sulfide <=> L-Cysteine. O-Acetyl-L-serine + Hydrogen sulfide <=> L-Cysteine + Acetate (R00897, EC 2.5.1.47). Catalysed by cysteine synthase: CbuK_2075.
L-Glutamate + L-Cysteine => gamma-L-Glutamyl-L-cysteine. ATP + L-Glutamate + L-Cysteine <=> ADP + Orthophosphate + gamma-L-Glutamyl-L-cysteine (R00894, EC 6.3.2.2). Catalysed by glutamate---cysteine ligase: gshA (CbuK_0174).
trans,trans-Farnesyl diphosphate <=> di-trans,poly-cis-Undecaprenyl diphosphate. trans,trans-Farnesyl diphosphate + 8 Isopentenyl diphosphate <=> di-trans,poly-cis-Undecaprenyl diphosphate + 8 Diphosphate (R06447, EC 2.5.1.31). Catalysed by undecaprenyl diphosphate synthase: uppS (CbuK_1453).
trans,trans-Farnesyl diphosphate <=> all-trans-Octaprenyl diphosphate. trans,trans-Farnesyl diphosphate + 5 Isopentenyl diphosphate <=> all-trans-Octaprenyl diphosphate + 5 Diphosphate (R09248, EC 2.5.1.90). Catalysed by octaprenyl-diphosphate synthase: ispB (CbuK_0577).
Acyl-carrier protein + Malonyl-CoA <=> Malonyl-[acyl-carrier protein]. Malonyl-CoA + Acyl-carrier protein <=> CoA + Malonyl-[acyl-carrier protein] (R01626, EC 2.3.1.39). Catalysed by [acyl-carrier-protein] S-malonyltransferase: fabD (CbuK_1364).
Acetyl-CoA <=> Malonyl-CoA. ATP + Acetyl-CoA + HCO3- <=> ADP + Orthophosphate + Malonyl-CoA (R00742, EC 6.4.1.2). Catalysed by acetyl-CoA carboxylase, biotin carboxylase subunit: accC (CbuK_0281); acetyl-CoA carboxylase carboxyl transferase subunit alpha: accA (CbuK_1738); acetyl-CoA carboxylase carboxyl transferase subunit beta: accD (CbuK_0758); acetyl-CoA carboxylase biotin carboxyl carrier protein: accB (CbuK_0282).
Malonyl-CoA <=> Dodecanoyl-[acyl-carrier protein]. Malonyl-CoA + Acetyl-CoA <=> Dodecanoyl-[acyl-carrier protein] (R11671). Catalysed by 3-oxoacyl-[acyl-carrier protein] reductase: fabG (CbuK_1363), CbuK_1552, CbuK_1742; [acyl-carrier-protein] S-malonyltransferase: fabD.
L-Aspartate <=> Oxaloacetate. L-Aspartate + 2-Oxoglutarate <=> Oxaloacetate + L-Glutamate (R00355, EC 2.6.1.1). Catalysed by aspartate aminotransferase: aspC.
Oxaloacetate <=> Phosphoenolpyruvate. ATP + Oxaloacetate <=> ADP + Phosphoenolpyruvate + CO2 (R00341, EC 4.1.1.49). Catalysed by phosphoenolpyruvate carboxykinase (ATP): pckA (CbuK_2142).
Pyruvate <=> Phosphoenolpyruvate. ATP + Pyruvate <=> ADP + Phosphoenolpyruvate (R00200, EC 2.7.1.40). Catalysed by pyruvate kinase: pyk (CbuK_0075).

Name of this pathway: Biosynthesis of secondary metabolites - Coxiella burnetii CbuK_Q154
KEGG pathway cbc01110
Class: Pathway map
